Pathway: Teichoic acid biosynthesis - Chlorobium phaeobacteroides DSM 266
KEGG pathway cph00552
Organism: Chlorobium phaeobacteroides DSM 266 (Prokaryotes > Bacteria > Chlorobiota > Chlorobium)
Projected from a reference pathway through KEGG orthologs, so not all of it need apply to this organism.
Class: Metabolism > Glycan biosynthesis and metabolism

[Reactions]
  di-trans,poly-cis-Undecaprenyl diphosphate => di-trans,poly-cis-Undecaprenyl phosphate. di-trans,poly-cis-Undecaprenyl diphosphate + H2O <=> di-trans,poly-cis-Undecaprenyl phosphate + Orthophosphate (R05627, EC 3.6.1.27). Catalysed by undecaprenyl-diphosphatase: Cpha266_0665.
  UDP-N-acetyl-alpha-D-glucosamine => UDP-2-acetamido-4-dehydro-2,6-dideoxyglucose. UDP-N-acetyl-alpha-D-glucosamine <=> UDP-2-acetamido-4-dehydro-2,6-dideoxyglucose + H2O (R10266, EC 4.2.1.135). Catalysed by UDP-N-acetylglucosamine 4,6-dehydratase: Cpha266_2635.

[Other genes on the map]
  Cpha266_1831: N-acetylmannosaminyltransferase
